Glyoxylate and dicarboxylate metabolism - Streptococcus pneumoniae OXC141 (serotype 3)
KEGG pathway snx00630
Organism: Streptococcus pneumoniae OXC141 (serotype 3) (Prokaryotes > Bacteria > Bacilli > Streptococcus)
Projected from a reference pathway through KEGG orthologs, so not all of it need apply to this organism.
Class: Metabolism > Carbohydrate metabolism

Reactions:
  2-Phosphoglycolate => Glycolate. 2-Phosphoglycolate + H2O <=> Glycolate + Orthophosphate (R01334, EC 3.1.3.18). Catalysed by phosphoglycolate phosphatase: SPNOXC01320.
  Glycine => L-Serine. 5,10-Methylenetetrahydrofolate + Glycine + H2O <=> Tetrahydrofolate + L-Serine (R00945, EC 2.1.2.1). Catalysed by glycine hydroxymethyltransferase: glyA (SPNOXC09220).
  Glycine => Ammonia. Glycine + Tetrahydrofolate + NAD+ <=> 5,10-Methylenetetrahydrofolate + Ammonia + CO2 + NADH + H+ (R01221, EC 1.4.1.27). Catalysed by dihydrolipoyl dehydrogenase: acoL (SPNOXC10450).
  L-Glutamate => L-Glutamine. ATP + L-Glutamate + Ammonia <=> ADP + Orthophosphate + L-Glutamine (R00253, EC 6.3.1.2). Catalysed by glutamine synthetase: glnA (SPNOXC04660).
  4-Hydroxy-2-oxoglutarate <=> Pyruvate + Glyoxylate (R00470, EC 4.1.3.42). Catalysed by 2-dehydro-3-deoxyphosphogluconate aldolase / (4S)-4-hydroxy-2-oxoglutarate aldolase: kgdA (SPNOXC03270).
